Pathway: Sulfur cycle - Methanococcus maripaludis C5
KEGG pathway mmq01320
Organism: Methanococcus maripaludis C5 (Prokaryotes > Archaea > Methanobacteriota > Methanococcus)
The steps and any description are KEGG's general ones. This genome's genes are matched to them by orthology.
Class: Pathway map

Sulfur is one of the six most common chemical elements CHNOPS that constitute living organisms. This map shows a biogeochemical cycle of sulfur compounds and how different microorganisms are responsible for chemical transformations under different environments including atmospheric, hydrospheric and lithospheric environments. Details of chemical reactions and responsible enzymes are shown in map00920 for Sulfur metabolism. Here chemical transformations are represented by KEGG modules, including sulfur reduction from elemental sulfur to hydrogen sulfide by sulfur-reducing bacteria and archaea, sulfide oxidation from hydrogen sulfide to elemental sulfur by sulfur-oxidizing phototrophs, sulfur oxidataion from thiosulfate to sulfate by sulfur-oxidizing chemotrophs, dissimilatory sulfate reduction by sulfate-reducing bacteria and archaea, and assimilatory sulfate reduction by both prokaryotes and eukaryotes excluding animals.

## Reactions
- 3'-Phosphoadenylyl sulfate => Sulfite. Thioredoxin + 3'-Phosphoadenylyl sulfate <=> Thioredoxin disulfide + Sulfite + Adenosine 3',5'-bisphosphate (R02021, EC 1.8.4.8). Catalysed by phosphoadenosine phosphosulfate reductase: MmarC5_0748.
